One subsystem of 400946.13 (emmamglass/ProbioticsAndWomensHealth), a genome-scale metabolic model of Wohlfahrtiimonas chitiniclastica: 41 reactions.
The model file names no subsystems; reactions are grouped by the subsystem or pathway that their identifiers have in BiGG, VMH, KEGG or MetaCyc, so a group may be only a fragment of its pathway.

1. Trans-Rxnavi-26458.Ce.Brachyexp.Deoxyadenosine_Deoxyadenosine
   Deoxyadenosine [extracellular] <-> Deoxyadenosine [cytosol]

2. Light_rxn_1
   2 NADPH [cytosol] + O2 [cytosol] + 14 H+ [cytosol] -> 2 H2O [extracellular] + 12 H+ [extracellular] + 2 NADP [cytosol]

3. Light_rxn_2
   3 Phosphate [extracellular] + 3 ADP [cytosol] + 14 H+ [extracellular] <-> 3 H2O [cytosol] + 3 ATP [cytosol] + 11 H+ [cytosol]

4. Cotransport of L-phenylalanine and H+
   2 L-Phenylalanine [extracellular] + 2 H+ [extracellular] <-> 2 L-Phenylalanine [cytosol] + 2 H+ [cytosol]

5. ATP phosphohydrolase (polar-amino-acid-importing), EC 3.6.3.21
   L-Tyrosine [extracellular] + H2O [extracellular] + ATP [cytosol] -> ADP [cytosol] + Phosphate [cytosol] + H+ [cytosol] + L-Tyrosine [cytosol]

6. Atp Phosphohydrolase (Polar-Amino-Acid-Importing), EC 3.6.3.21
   L-Threonine [extracellular] + H2O [extracellular] + ATP [cytosol] -> ADP [cytosol] + Phosphate [cytosol] + H+ [cytosol] + L-Threonine [cytosol]

7. cytidine transport via diffusion (extracellular to periplasm)
   Cytidine [extracellular] <-> Cytidine [cytosol]

8. Cotransport of L-leucine and H+
   2 L-Leucine [extracellular] + 2 H+ [extracellular] <-> 2 H+ [cytosol] + 2 L-Leucine [cytosol]

9. Pantothenate transport via diffusion (extracellular to periplasm)
   PAN [extracellular] <-> PAN [cytosol]

10. Mg2+-Importing Atpase, EC 3.6.3.2, 7.2.2.m
   Mg [extracellular] + H2O [extracellular] + ATP [cytosol] -> ADP [cytosol] + Phosphate [cytosol] + H+ [cytosol] + Mg [cytosol]

11. Cotransport of L-cysteine and H+
   2 L-Cysteine [extracellular] + 2 H+ [extracellular] <-> 2 H+ [cytosol] + 2 L-Cysteine [cytosol]

12. sulfate transport via sodium symport
   2 Na+ [extracellular] + Sulfate [extracellular] <-> 2 Na+ [cytosol] + Sulfate [cytosol]

13. Nonpolar-Amino-Acid-Transporting Atpase, EC 3.6.3.22
   H2O [extracellular] + ATP [cytosol] + L-Tryptophan [extracellular] -> ADP [cytosol] + Phosphate [cytosol] + L-Tryptophan [cytosol] + H+ [cytosol]

14. nitrite Reductase (Menaquinole-8, periplasm)
   3 Menaquinol 8 [extracellular] + H+ [extracellular] + Nitrite [extracellular] -> 3 Menaquinone 8 [cytosol] + 2 H2O [cytosol] + NH3 [cytosol]

15. Trithionate Reductase
   Trithionate [extracellular] + Menaquinol 8 [extracellular] <-> Sulfite [cytosol] + H2S2O3 [cytosol] + Menaquinone 8 [cytosol]

16. Phosphate-Transporting Atpase, EC 3.6.3.27, 3.A.1.7.-, 7.3.2.1
   H2O [extracellular] + Phosphate [extracellular] + ATP [cytosol] -> ADP [cytosol] + 2 Phosphate [cytosol] + H+ [cytosol]

17. Folate Transport (Plasma Membrane)
   Folate [extracellular] <-> Folate [cytosol]

18. calcium efflux  via ABC system, EC 3.6.3.-, 3.6.3.8, 7.2.2.h
   Ca2+ [extracellular] + H2O [extracellular] + ATP [cytosol] <-> Ca2+ [cytosol] + ADP [cytosol] + Phosphate [cytosol] + H+ [cytosol]

19. Riboflavin permease
   Riboflavin [extracellular] <-> Riboflavin [cytosol]

20. Thiamine Transport Via Abc System, EC 7.6.2.p
   Thiamin [extracellular] + H2O [extracellular] + ATP [cytosol] -> ADP [cytosol] + Phosphate [cytosol] + H+ [cytosol] + Thiamin [cytosol]

21. inosine transport via diffusion (extracellular to periplasm)
   Inosine [extracellular] <-> Inosine [cytosol]

22. Pyridoxine active transporter
   Pyridoxol [extracellular] + H2O [cytosol] + ATP [cytosol] -> ADP [cytosol] + Phosphate [cytosol] + H+ [cytosol] + Pyridoxol [cytosol]

23. Nonpolar-Amino-Acid-Transporting Atpase, EC 3.6.3.22
   L-Valine [extracellular] + H2O [extracellular] + ATP [cytosol] -> ADP [cytosol] + Phosphate [cytosol] + H+ [cytosol] + L-Valine [cytosol]

24. Cotransport of L-histidine and H+
   2 L-Histidine [extracellular] + 2 H+ [extracellular] <-> 2 H+ [cytosol] + 2 L-Histidine [cytosol]

25. Biotin ABC transporter
   BIOT [extracellular] + H2O [extracellular] + ATP [cytosol] -> ADP [cytosol] + Phosphate [cytosol] + H+ [cytosol] + BIOT [cytosol]

26. Abc-Type Manganese Permease Complex, EC 3.6.3.35, 3.A.1.15.-, 7.2.2.c
   Mn2+ [extracellular] + H2O [extracellular] + ATP [cytosol] <-> Mn2+ [cytosol] + ADP [cytosol] + Phosphate [cytosol] + H+ [cytosol]

27. TRANS-RXN-227.cm
   Citrulline [extracellular] <-> Citrulline [cytosol]

28. Cotransport of L-methionine and H+
   2 L-Methionine [extracellular] + 2 H+ [extracellular] <-> 2 L-Methionine [cytosol] + 2 H+ [cytosol]

29. -
   L-Glutamate [extracellular] + L-Proline [extracellular] <-> L-Glutamate [cytosol] + L-Proline [cytosol]

30. Chloride/Proton Antiport
   2 Cl- [extracellular] + H+ [extracellular] <-> H+ [cytosol] + 2 Cl- [cytosol]

31. Cobalt (Co+2) ABC transporter (periplasm)
   H2O [extracellular] + ATP [cytosol] + Co2+ [extracellular] <-> ADP [cytosol] + Phosphate [cytosol] + H+ [cytosol] + Co2+ [cytosol]

32. Nicotinamide Transport
   Nicotinamide [extracellular] <-> Nicotinamide [cytosol]

33. Trans-Rxnbwi-115637.Ce.Maizeexp.Ile_Ile
   H+ [extracellular] + L-Isoleucine [extracellular] <-> H+ [cytosol] + L-Isoleucine [cytosol]

34. glucose transport via diffusion (extracellular to periplasm)
   D-Glucose [extracellular] <-> D-Glucose [cytosol]

35. Asparagine/Na+ symporter
   L-Asparagine [extracellular] + Na+ [extracellular] <-> L-Asparagine [cytosol] + Na+ [cytosol]

36. Cotransport of L-alanine and H+
   2 L-Alanine [extracellular] + 2 H+ [extracellular] <-> 2 L-Alanine [cytosol] + 2 H+ [cytosol]

37. Aspartate:Na+ symporter
   L-Aspartate [extracellular] + Na+ [extracellular] <-> L-Aspartate [cytosol] + Na+ [cytosol]

38. sodium independent glutamine/arginine exchange
   L-Arginine [extracellular] + L-Glutamine [extracellular] <-> L-Arginine [cytosol] + L-Glutamine [cytosol]

39. Cotransport of L-serine and H+
   2 L-Serine [extracellular] + 2 H+ [extracellular] <-> 2 L-Serine [cytosol] + 2 H+ [cytosol]

40. L-lysine transport via diffusion (extracellular to periplasm)
   L-Lysine [extracellular] <-> L-Lysine [cytosol]

41. Cotransport of L-glycine and H+
   2 Glycine [extracellular] + 2 H+ [extracellular] <-> 2 Glycine [cytosol] + 2 H+ [cytosol]

Subsystem: Transport